One subsystem of filtered-Reactions.tbl (DriesClose/Validation-PaRMMoSaHN), a genome-scale metabolic model of an organism or community that the file does not name: 3 reactions and 3 genes.

1. ATP:2-dehydro-3-deoxy-D-gluconate 6-phosphotransferase, EC 2.7.1.178, 2.7.1.45
   ATP + 2-keto-3-deoxygluconate -> H+ + ADP + 2-Keto-3-deoxy-6-phosphogluconate  (cytosol)
   Genes: BCPNCO_13770

2. 2-Dehydro-3-deoxy-D-gluconate:NAD+ 5-oxidoreductase, EC 1.1.1.127
   NAD + 2-keto-3-deoxygluconate <-> H+ + NADH + 2,5-Diketo-3-deoxy-D-gluconate  (cytosol)
   Genes: BCPNCO_02035 or BCPNCO_13265

3. ATP:2-dehydro-3-deoxy-D-gluconate 6-phosphotransferase, EC 2.7.1.178, 2.7.1.45
   ATP + 2-keto-3-deoxygluconate -> H+ + ADP + 2-Dehydro-3-deoxy-D-galactonate 6-phosphate  (cytosol)
   Genes: BCPNCO_13770

Subsystem: 3,6-anhydro-alpha-L-galactopyranose degradation